ADN salvage in Arabidopsis thaliana
Subsystem of Arnold2014_fum2_Cntl_Loopless_Cyclic (HAHerrmann/FluxSamplingCol0Fum2), a genome-scale metabolic model of Arabidopsis thaliana. It holds 4 reactions and 10 genes.

reaction | equation | compartment | EC | gene rule | PMID
ADN kinase | ATP + Adenosine → H+, proton + Adenosine 5-phosphate + ADP | cytosol | 2.7.1.20 | ADK1 or ADK2 | - Closed in the default model.
ADN nucleosidase | H2O, water + Adenosine → Ribose + Adenine + H+, proton | cytosol | 3.2.2.7 | URH1 | - Closed in the default model.
AD PRPP-transferase | 5-Phosphoribosyl 1-pyrophosphate + Adenine → Diphosphate, Pyrophosphate + Adenosine 5-phosphate | cytosol | 2.4.2.7 | 2*(APT4 or APT5 or APT3 or APT1 or APT2) | - Closed in the default model.
Ribokinase | Ribose + ATP → ADP + Ribose 5-phosphate + H+, proton | chloroplast | 2.7.1.15 | AT1G17160 | - Closed in the default model.

Genes: ADK1, ADK2, URH1, 2*, APT4, APT5, APT3, APT1, APT2, AT1G17160